AGORA2 Helicobacter pylori Hp H 29: Biotin metabolism
Organism: Helicobacter pylori Hp H 29
8 reactions and 8 genes.
Reactions are grouped by the subsystem they have in other AGORA2 strains.

reaction | equation | compartment | EC | gene rule | PMID
8-amino-7-oxononanoate synthase | L-alanine + proton + Pimeloyl-CoA <-> 8-Amino-7-oxononanoate + Carbon dioxide + Coenzyme A | cytoplasm | 2.3.1.47 | - | -
adenosylmethionine-8-amino-7-oxononanoate transaminase | 8-Amino-7-oxononanoate + S-Adenosyl-L-methionine <-> S-Adenosyl-4-methylthio-2-oxobutanoate + 7,8-Diaminononanoate | cytoplasm | 2.6.1.62 | 992042.3.1136.peg | -
dethiobiotin synthase | ATP + Carbon dioxide + 7,8-Diaminononanoate -> ADP + Dethiobiotin + 3 proton + hydrogenphosphate | cytoplasm | 6.3.3.3 | 992042.3.108.peg | -
Biotin synthase | S-Adenosyl-L-methionine + Dethiobiotin + Sulfur -> Biotin + 5-Deoxyadenosine + proton + L-methionine | cytoplasm | 2.8.1.6 | 992042.3.3.peg | -
Biotin sulfoxide reductase | d-biotin d-sulfoxide + proton + Nicotinamide adenine dinucleotide - reduced -> Biotin + Water + Nicotinamide adenine dinucleotide | cytoplasm | 1.-.-.- | AYS19_RS04955 or WP_000028246.1 | -
Biotin sulfoxide reductase | d-biotin d-sulfoxide + proton + Nicotinamide adenine dinucleotide phosphate - reduced -> Biotin + Water + Nicotinamide adenine dinucleotide phosphate | cytoplasm | 1.-.-.- | AYS19_RS04955 or WP_000028246.1 | -
biotin-carboxyl-carrier-protein:carbon-dioxide ligase (ADP-forming) | Holocarboxylase (biotin covalent bound to Lys residue of apoC) + ATP + Bicarbonate -> ADP + Carboxybiotin-carboxyl-carrier protein + proton + hydrogenphosphate | cytoplasm | - | AYS19_RS04770 and unknown gene and AYS19_RS04775 and unknown gene | -
Malonyl-CoA methyltransferase BioC | S-Adenosyl-L-methionine + Malonyl-CoA -> S-Adenosyl-L-homocysteine + Malonyl-CoA methyl ester | cytoplasm | 2.1.1.197 | 992042.3.1364_2.peg | -

Genes: 992042.3.1136.peg, AYS19_RS04955, WP_000028246.1, AYS19_RS04770, AYS19_RS04775, 992042.3.3.peg, 992042.3.108.peg, 992042.3.1364_2.peg